218496.4 (emmamglass/PATHGENN): Cysteine and methionine metabolism
Organism: Tropheryma whipplei TW08/27
8 reactions and 6 genes.
The model file names no subsystems; reactions are grouped by the subsystem or pathway that their identifiers have in BiGG, VMH, KEGG or MetaCyc, so a group may be only a fragment of its pathway.
Identifiers like twh:TWT_390 are KEGG genes, often of other species, which seem to stand in for this genome's matching genes.

reaction | equation | compartment | EC | gene rule | PMID
rxn02229_c: 3-Mercaptopyruvate:cyanide sulfurtransferase | Mercaptopyruvate + Sulfite <-> Pyruvate + H2S2O3 | cytosol | 2.8.1.2 | twh:TWT_390 | -
rxn27109_c: Serine Acetyltransferase | L-Serine + Acetyl-CoA <-> O-Acetyl-L-serine + CoA | cytosol | 2.3.1.30 | mem:Memar_0453 | -
rxn35284_c: 5-Methyltetrahydropteroyltriglutamate---Homocysteine S-Methyltransferase | Homocysteine + 5-Methyltetrahydropteroyltri-L-glutamate -> L-Methionine + Tetrahydropteroyltri-L-glutamate | cytosol | 2.1.1.14 | tws:TW610 | -
rxn28979_c: Methionine Adenosyltransferase | H2O + ATP + L-Methionine -> Phosphate + PPi + S-Adenosyl-L-methionine + H+ | cytosol | 2.5.1.6 | tws:TW409 | -
rxn35283_c: DNA (cytosine-5-)-methyltransferase | DNA cytosine + S-Adenosyl-L-methionine <-> DNA 5-methylcytosine + S-Adenosyl-homocysteine + H+ | cytosol | 2.1.1.37 | sgq:SGLAD_v1c04160 | -
rxn33740_c: L-Cysteate:2-oxoglutarate aminotransferase | L-Cysteate + 2-Oxoglutarate <-> 3-Sulfopyruvate + L-Glutamate | cytosol | 2.6.1.1 | hea:HL652_14430 | -
rxn33295_c: 3-Sulfino-L-Alanine:2-Oxoglutarate Aminotransferase | 3-Sulfinoalanine + 2-Oxoglutarate <-> 3-Sulfinopyruvate + L-Glutamate | cytosol | 2.6.1.1 | hea:HL652_14430 | -
rxn34671_c: CGT | L-Glutamate + Mercaptopyruvate <-> 2-Oxoglutarate + L-Cysteine | cytosol | 2.6.1.1, 2.6.1.3 | hea:HL652_14430 | -